# Cardiolipin Biosynthesis CL(10:0/i-14:0/i-19:0/i-22:0) (SMP0181354, PW183046)

Organism: Homo sapiens
Category: Metabolite Pathway / Metabolic

## Reactions among these elements
1. Dihydroxyacetone phosphate + NADH => Glycerol 3-phosphate + NAD; catalyst: Glycerol-3-phosphate dehydrogenase [NAD(+)], cytoplasmic (GPD1)
2. Decanoyl-CoA + Glycerol 3-phosphate => Coenzyme A + LysoPA(10:0/0:0); catalyst: Glycerol-3-phosphate acyltransferase (GPAM), glycerol-3-phosphate acyltransferase
3. LysoPA(10:0/0:0) + Isotetradecanoyl-CoA => Coenzyme A + PA(10:0/i-14:0); catalyst: 1-Acyl-sn-glycerol-3-phosphate acyltransferase epsilon

## Proteins
Glycerol-3-phosphate dehydrogenase [NAD(+)], cytoplasmic (GPD1, P21695); 1-Acyl-sn-glycerol-3-phosphate acyltransferase epsilon (AGPAT5, Q9NUQ2); Phosphatidate cytidylyltransferase 2 (CDS2, O95674); CDP-diacylglycerol--glycerol-3-phosphate 3-phosphatidyltransferase, mitochondrial (PGS1, Q32NB8); Phosphatidylglycerophosphatase and protein-tyrosine phosphatase 1 (PTPMT1, Q8WUK0); Cardiolipin synthase (CRLS1, Q9UJA2); Glycerol-3-phosphate acyltransferase

## Genes in the diagram
GPAM

## Metabolites
CDP-DG(i-19:0/i-22:0); Coenzyme A; Cytidine monophosphate; Cytidine triphosphate; Decanoyl-CoA; Dihydroxyacetone phosphate; Glycerol 3-phosphate; Hydrogen Ion; Isotetradecanoyl-CoA; LysoPA(10:0/0:0); NAD; NADH; PA(10:0/i-14:0); PG(16:0/16:0); Phosphate; Pyrophosphate; Water

## Description
Cardiolipin (CL) is an important component of the inner mitochondrial membrane where it constitutes about 20% of the total lipid composition. It is essential for the optimal function of numerous enzymes that are involved in mitochondrial energy metabolism (Wikipedia). Cardiolipin biosynthesis occurs mainly in the mitochondria, but there also exists an alternative synthesis route for CDP-diacylglycerol that takes place in the endoplasmic reticulum. This second route may supplement this pathway. All membrane-localized enzymes are coloured dark green in the image. First, dihydroxyacetone phosphate (or glycerone phosphate) from glycolysis is used by the cytosolic enzyme glycerol-3-phosphate dehydrogenase [NAD(+)] to synthesize sn-glycerol 3-phosphate. Second, the mitochondrial outer membrane enzyme glycerol-3-phosphate acyltransferase esterifies an acyl-group to the sn-1 position of sn-glycerol 3-phosphate to form 1-acyl-sn-glycerol 3-phosphate (lysophosphatidic acid or LPA). Third, the enzyme 1-acyl-sn-glycerol-3-phosphate acyltransferase converts LPA into phosphatidic acid (PA or 1,2-diacyl-sn-glycerol 3-phosphate) by esterifying an acyl-group to the sn-2 position of the glycerol backbone. PA is then transferred to the inner mitochondrial membrane to continue cardiolipin synthesis. Fourth, magnesium-dependent phosphatidate cytidylyltransferase catalyzes the conversion of PA into CDP-diacylglycerol. Fifth, CDP-diacylglycerol--glycerol-3-phosphate 3-phosphatidyltransferase synthesizes phosphatidylglycerophosphate (PGP). Sixth, phosphatidylglycerophosphatase and protein-tyrosine phosphatase dephosphorylates PGP to form phosphatidylglycerol (PG). Last, cardiolipin synthase catalyzes the synthesis of cardiolipin by transferring a phosphatidyl group from a second CDP-diacylglycerol to PG. It requires a divalent metal cation cofactor.

## References
PMID 16678169, PMID 21173190, PMID 22409430, PMID 18238778, PMID 16460752, PMID 24549054, PMID 7772607, PMID 14702039, PMID 17974005